MCF-7 (SysBioChalmers/EnzymeConstrained_humanModels): Reactions with no subsystem (part 4 of 35)
Organism: Homo sapiens
8118 reactions and 1753 genes.

737. (No251) (HMR_9577No251)
   pmet_HMR_9577 [cytosol] + 1.73611 prot_O75460 [extracellular] -> ADP [cytosol] + phosphoprotein [cytosol]
   Genes: ERN1

738. draw_prot_O75489
   30.2412 prot_pool -> prot_O75489  (extracellular)
   Genes: NDUFS3

739. (No41) (HMR_6921No41)
   pmet_HMR_6921 [mitochondria] + 2.37417e-07 prot_O75489 [extracellular] -> 4 H+ [cytosol] + NAD+ [mitochondria] + ubiquinol [mitochondria]
   Genes: NDUFS3

740. draw_prot_O75509
   71.8444 prot_pool -> prot_O75509  (extracellular)
   Genes: TNFRSF21

741. (No5) (HMR_0025No5)
   pmet_HMR_0025 [nucleus] + 2.04549e-06 prot_O75509 [extracellular] -> activation-ppara [cytosol]
   Genes: TNFRSF21

742. draw_prot_O75521
   43.5847 prot_pool -> prot_O75521  (extracellular)
   Genes: ECI2

743. (No3) (HMR_3447No3)
   pmet_HMR_3447 [mitochondria] + 1.0175e-05 prot_O75521 [extracellular] -> trans-2-cis,cis,cis-8,11,14-eicosatetraenoyl-CoA [mitochondria]
   Genes: ECI2

744. (No2) (HMR_3458No2)
   1.0175e-05 prot_O75521 [extracellular] + pmet_HMR_3458 [mitochondria] -> trans,cis,cis-2,7,10-hexadecatrienoyl-CoA [mitochondria]
   Genes: ECI2

745. (No3) (HMR_3462No3)
   1.0175e-05 prot_O75521 [extracellular] + pmet_HMR_3462 [peroxisome] -> trans-2-cis,cis,cis-8,11,14-eicosatetraenoyl-CoA [peroxisome]
   Genes: ECI2

746. (No3) (HMR_3472No3)
   1.0175e-05 prot_O75521 [extracellular] + pmet_HMR_3472 [peroxisome] -> trans,cis,cis-2,7,10-hexadecatrienoyl-CoA [peroxisome]
   Genes: ECI2

747. (No3) (HMR_3355No3)
   1.0175e-05 prot_O75521 [extracellular] + pmet_HMR_3355 [peroxisome] -> (3Z)-dodecenoyl-CoA [peroxisome]
   Genes: ECI2

748. (No3) (HMR_3375No3)
   1.0175e-05 prot_O75521 [extracellular] + pmet_HMR_3375 [peroxisome] -> (5Z)-dodecenoyl-CoA [peroxisome]
   Genes: ECI2

749. (No3) (HMR_3316No3)
   1.0175e-05 prot_O75521 [extracellular] + pmet_HMR_3316 [peroxisome] -> H2O2 [peroxisome] + trans,cis-lauro-2,6-dienoyl-CoA [peroxisome]
   Genes: ECI2

750. (No3) (HMR_3323No3)
   1.0175e-05 prot_O75521 [extracellular] + pmet_HMR_3323 [peroxisome] -> trans-3-decenoyl-CoA [peroxisome]
   Genes: ECI2

751. (No3) (HMR_3272No3)
   1.0175e-05 prot_O75521 [extracellular] + pmet_HMR_3272 [mitochondria] -> (5Z)-dodecenoyl-CoA [mitochondria]
   Genes: ECI2

752. (No3) (HMR_3239No3)
   1.0175e-05 prot_O75521 [extracellular] + pmet_HMR_3239 [mitochondria] -> (3Z)-dodecenoyl-CoA [mitochondria]
   Genes: ECI2

753. (No3) (HMR_3288No3)
   1.0175e-05 prot_O75521 [extracellular] + pmet_HMR_3288 [mitochondria] -> FADH2 [mitochondria] + trans,cis-lauro-2,6-dienoyl-CoA [mitochondria]
   Genes: ECI2

754. (No2) (HMR_3298No2)
   1.0175e-05 prot_O75521 [extracellular] + pmet_HMR_3298 [mitochondria] -> trans-3-decenoyl-CoA [mitochondria]
   Genes: ECI2

755. (No25) (HMR_6433No25)
   1.0175e-05 prot_O75521 [extracellular] + pmet_HMR_6433 [mitochondria] -> 9-carboxy-alpha-tocotrienol [mitochondria] + acetyl-CoA [mitochondria] + AMP [mitochondria] + H2O2 [mitochondria] + NADH [mitochondria] + PPi [mitochondria]
   Genes: ECI2

756. (No25) (HMR_6435No25)
   1.0175e-05 prot_O75521 [extracellular] + pmet_HMR_6435 [mitochondria] -> 5-carboxy-alpha-chromanol [mitochondria] + acetyl-CoA [mitochondria] + AMP [mitochondria] + H2O2 [mitochondria] + NADH [mitochondria] + PPi [mitochondria]
   Genes: ECI2

757. (No25) (HMR_6448No25)
   1.0175e-05 prot_O75521 [extracellular] + pmet_HMR_6448 [mitochondria] -> 9-carboxy-gamma-tocotrienol [mitochondria] + acetyl-CoA [mitochondria] + AMP [mitochondria] + H2O2 [mitochondria] + NADH [mitochondria] + PPi [mitochondria]
   Genes: ECI2

758. (No25) (HMR_6451No25)
   1.0175e-05 prot_O75521 [extracellular] + pmet_HMR_6451 [mitochondria] -> 5-carboxy-gamma-chromanol [mitochondria] + acetyl-CoA [mitochondria] + AMP [mitochondria] + H2O2 [mitochondria] + NADH [mitochondria] + PPi [mitochondria]
   Genes: ECI2

759. (reversible) (No3) (HMR_3355_REVNo3)
   1.0175e-05 prot_O75521 [extracellular] + pmet_HMR_3355_REV [peroxisome] -> (2E)-dodecenoyl-CoA [peroxisome]
   Genes: ECI2

760. (reversible) (No3) (HMR_3375_REVNo3)
   1.0175e-05 prot_O75521 [extracellular] + pmet_HMR_3375_REV [peroxisome] -> (2E)-dodecenoyl-CoA [peroxisome]
   Genes: ECI2

761. (reversible) (No3) (HMR_3323_REVNo3)
   1.0175e-05 prot_O75521 [extracellular] + pmet_HMR_3323_REV [peroxisome] -> (2E)-decenoyl-CoA [peroxisome]
   Genes: ECI2

762. (reversible) (No3) (HMR_3272_REVNo3)
   1.0175e-05 prot_O75521 [extracellular] + pmet_HMR_3272_REV [mitochondria] -> (2E)-dodecenoyl-CoA [mitochondria]
   Genes: ECI2

763. (reversible) (No3) (HMR_3239_REVNo3)
   1.0175e-05 prot_O75521 [extracellular] + pmet_HMR_3239_REV [mitochondria] -> (2E)-dodecenoyl-CoA [mitochondria]
   Genes: ECI2

764. (reversible) (No2) (HMR_3298_REVNo2)
   1.0175e-05 prot_O75521 [extracellular] + pmet_HMR_3298_REV [mitochondria] -> (2E)-decenoyl-CoA [mitochondria]
   Genes: ECI2

765. draw_prot_O75575
   16.8708 prot_pool -> prot_O75575  (extracellular)
   Genes: CRCP

766. (No2) (HMR_3813No2)
   pmet_HMR_3813 [cytosol] + 8.05153e-06 prot_O75575 [extracellular] -> argininosuccinate [cytosol]
   Genes: CRCP

767. (reversible) (No2) (HMR_3813_REVNo2)
   8.46883e-05 prot_O75575 [extracellular] + pmet_HMR_3813_REV [cytosol] -> arginine [cytosol] + fumarate [cytosol]
   Genes: CRCP

768. draw_prot_O75582
   89.8644 prot_pool -> prot_O75582  (extracellular)
   Genes: RPS6KA5

769. (No65) (HMR_9577No65)
   pmet_HMR_9577 [cytosol] + 1.73611 prot_O75582 [extracellular] -> ADP [cytosol] + phosphoprotein [cytosol]
   Genes: RPS6KA5

770. draw_prot_O75608
   24.6695 prot_pool -> prot_O75608  (extracellular)
   Genes: LYPLA1

771. (No4) (HMR_0645No4)
   pmet_HMR_0645 [cytosol] + 1.59642e-07 prot_O75608 [extracellular] -> fatty acid-LD-PE pool [cytosol] + sn-glycerol-3-PE [cytosol]
   Genes: LYPLA1

772. draw_prot_O75643
   244.505 prot_pool -> prot_O75643  (extracellular)
   Genes: SNRNP200

773. (No90) (HMR_6916No90)
   pmet_HMR_6916 [mitochondria] + 1.25125e-05 prot_O75643 [extracellular] -> ATP [mitochondria] + 4 H+ [mitochondria] + H2O [mitochondria]
   Genes: SNRNP200

774. draw_prot_O75676
   85.6051 prot_pool -> prot_O75676  (extracellular)
   Genes: RPS6KA4

775. (No206) (HMR_9577No206)
   pmet_HMR_9577 [cytosol] + 1.73611 prot_O75676 [extracellular] -> ADP [cytosol] + phosphoprotein [cytosol]
   Genes: RPS6KA4

776. draw_prot_O75688
   52.6421 prot_pool -> prot_O75688  (extracellular)
   Genes: PPM1B

777. (No33) (HMR_9578No33)
   pmet_HMR_9578 [cytosol] + 1.63399e-06 prot_O75688 [extracellular] -> [protein] [cytosol] + Pi [cytosol]
   Genes: PPM1B

778. draw_prot_O75694
   155.198 prot_pool -> prot_O75694  (extracellular)
   Genes: NUP155

779. (No10) (HMR_7796No10)
   pmet_HMR_7796 [cytosol] + 7.01459e-10 prot_O75694 [extracellular] -> UTP [nucleus]
   Genes: NUP155

780. (reversible) (No10) (HMR_7796_REVNo10)
   7.01459e-10 prot_O75694 [extracellular] + pmet_HMR_7796_REV [nucleus] -> UTP [cytosol]
   Genes: NUP155

781. draw_prot_O75716
   34.6557 prot_pool -> prot_O75716  (extracellular)
   Genes: STK16

782. (No109) (HMR_9577No109)
   pmet_HMR_9577 [cytosol] + 5.05051e-06 prot_O75716 [extracellular] -> ADP [cytosol] + phosphoprotein [cytosol]
   Genes: STK16

783. draw_prot_O75795
   61.0949 prot_pool -> prot_O75795  (extracellular)
   Genes: UGT2B17

784. (No2) (HMR_4766No2)
   pmet_HMR_4766 [endoplasmic reticulum] + 1.93992e-07 prot_O75795 [extracellular] -> bilirubin-bisglucuronoside [endoplasmic reticulum] + 2 UDP [endoplasmic reticulum]
   Genes: UGT2B17

785. (No2) (HMR_7648No2)
   1.93992e-07 prot_O75795 [extracellular] + pmet_HMR_7648 [endoplasmic reticulum] -> estradiol-17beta 3-glucuronide [endoplasmic reticulum] + UDP [endoplasmic reticulum]
   Genes: UGT2B17

786. (No2) (HMR_6668No2)
   1.93992e-07 prot_O75795 [extracellular] + pmet_HMR_6668 [cytosol] -> 4-oxo-9-cis-retinoyl-beta-glucuronide [cytosol] + UDP [cytosol]
   Genes: UGT2B17

787. (No2) (HMR_6669No2)
   1.93992e-07 prot_O75795 [extracellular] + pmet_HMR_6669 [endoplasmic reticulum] -> 4-oxo-9-cis-retinoyl-beta-glucuronide [endoplasmic reticulum] + UDP [endoplasmic reticulum]
   Genes: UGT2B17

788. (No2) (HMR_6490No2)
   1.93992e-07 prot_O75795 [extracellular] + pmet_HMR_6490 [cytosol] -> gamma-CEHC-glucuronide [cytosol] + UDP [cytosol]
   Genes: UGT2B17

789. (No2) (HMR_6495No2)
   1.93992e-07 prot_O75795 [extracellular] + pmet_HMR_6495 [cytosol] -> alpha-CEHC-glucuronide [cytosol] + UDP [cytosol]
   Genes: UGT2B17

790. (reversible) (No2) (HMR_6668_REVNo2)
   1.93992e-07 prot_O75795 [extracellular] + pmet_HMR_6668_REV [cytosol] -> 4-oxo-9-cis-retinoate [cytosol] + UDP-glucuronate [cytosol]
   Genes: UGT2B17

791. draw_prot_O75828
   30.85 prot_pool -> prot_O75828  (extracellular)
   Genes: CBR3

792. (No3) (HMR_1100No3)
   pmet_HMR_1100 [cytosol] + 1.12918e-06 prot_O75828 [extracellular] -> 12-keto-LTB4 [cytosol] + H+ [cytosol] + NADH [cytosol]
   Genes: CBR3

793. (No3) (HMR_1231No3)
   1.55183e-06 prot_O75828 [extracellular] + pmet_HMR_1231 [cytosol] -> 10,11-dihydro-LTB4 [cytosol] + NADP+ [cytosol]
   Genes: CBR3

794. (No3) (HMR_1244No3)
   1.14312e-06 prot_O75828 [extracellular] + pmet_HMR_1244 [cytosol] -> 20-COOH-LTB4 [cytosol] + H+ [cytosol] + NADPH [cytosol]
   Genes: CBR3

795. (No3) (HMR_1245No3)
   1.14312e-06 prot_O75828 [extracellular] + pmet_HMR_1245 [mitochondria] -> 20-COOH-LTB4 [mitochondria] + H+ [mitochondria] + NADPH [mitochondria]
   Genes: CBR3

796. (No3) (HMR_1327No3)
   1.14312e-06 prot_O75828 [extracellular] + pmet_HMR_1327 [cytosol] -> H+ [cytosol] + NADPH [cytosol] + prostaglandin E2 [cytosol]
   Genes: CBR3

797. draw_prot_O75845
   35.3004 prot_pool -> prot_O75845  (extracellular)
   Genes: SC5D

798. draw_prot_O75874
   46.6587 prot_pool -> prot_O75874  (extracellular)
   Genes: IDH1

799. (No1) (HMR_0710No1)
   pmet_HMR_0710 [cytosol] + 4.76463e-06 prot_O75874 [extracellular] -> AKG [cytosol] + CO2 [cytosol] + H+ [cytosol] + NADPH [cytosol]
   Genes: IDH1

800. (No1) (HMR_3958No1)
   4.76463e-06 prot_O75874 [extracellular] + pmet_HMR_3958 [mitochondria] -> AKG [mitochondria] + CO2 [mitochondria] + H+ [mitochondria] + NADPH [mitochondria]
   Genes: IDH1

801. (No1) (HMR_4111No1)
   4.76463e-06 prot_O75874 [extracellular] + pmet_HMR_4111 [cytosol] -> AKG [cytosol] + CO2 [cytosol]
   Genes: IDH1

802. (No1) (HMR_4112No1)
   4.76463e-06 prot_O75874 [extracellular] + pmet_HMR_4112 [mitochondria] -> AKG [mitochondria] + CO2 [mitochondria]
   Genes: IDH1

803. (No1) (HMR_4585No1)
   4.76463e-06 prot_O75874 [extracellular] + pmet_HMR_4585 [cytosol] -> isocitrate [cytosol] + NADP+ [cytosol]
   Genes: IDH1

804. (No1) (HMR_4586No1)
   4.76463e-06 prot_O75874 [extracellular] + pmet_HMR_4586 [mitochondria] -> isocitrate [mitochondria] + NADP+ [mitochondria]
   Genes: IDH1

805. (No1) (HMR_4588No1)
   4.76463e-06 prot_O75874 [extracellular] + pmet_HMR_4588 [mitochondria] -> isocitrate [mitochondria] + NAD+ [mitochondria]
   Genes: IDH1

806. (reversible) (No1) (HMR_4585_REVNo1)
   4.76463e-06 prot_O75874 [extracellular] + pmet_HMR_4585_REV [cytosol] -> H+ [cytosol] + NADPH [cytosol] + oxalosuccinate [cytosol]
   Genes: IDH1

807. (reversible) (No1) (HMR_4586_REVNo1)
   4.76463e-06 prot_O75874 [extracellular] + pmet_HMR_4586_REV [mitochondria] -> H+ [mitochondria] + NADPH [mitochondria] + oxalosuccinate [mitochondria]
   Genes: IDH1

808. (reversible) (No1) (HMR_4588_REVNo1)
   4.76463e-06 prot_O75874 [extracellular] + pmet_HMR_4588_REV [mitochondria] -> H+ [mitochondria] + NADH [mitochondria] + oxalosuccinate [mitochondria]
   Genes: IDH1

809. draw_prot_O75907
   55.278 prot_pool -> prot_O75907  (extracellular)
   Genes: DGAT1

810. (No2) (HMR_0605No2)
   pmet_HMR_0605 [cytosol] + 0.031746 prot_O75907 [extracellular] -> CoA [cytosol] + TAG-LD pool [cytosol]
   Genes: DGAT1

811. (No21) (HMR_0030No21)
   0.031746 prot_O75907 [extracellular] + pmet_HMR_0030 [cytosol] -> activation-ppara [nucleus]
   Genes: DGAT1

812. draw_prot_O75911
   33.5481 prot_pool -> prot_O75911  (extracellular)
   Genes: DHRS3

813. (No3) (HMR_6630No3)
   pmet_HMR_6630 [cytosol] + 0.154321 prot_O75911 [extracellular] -> H+ [cytosol] + NADPH [cytosol] + retinal [cytosol]
   Genes: DHRS3

814. (No3) (HMR_6632No3)
   0.154321 prot_O75911 [extracellular] + pmet_HMR_6632 [endoplasmic reticulum] -> H+ [endoplasmic reticulum] + NADPH [endoplasmic reticulum] + retinal [endoplasmic reticulum]
   Genes: DHRS3

815. draw_prot_O75936
   44.7144 prot_pool -> prot_O75936  (extracellular)
   Genes: BBOX1

816. draw_prot_O75947
   18.491 prot_pool -> prot_O75947  (extracellular)
   Genes: ATP5PD

817. (No117) (HMR_6916No117)
   pmet_HMR_6916 [mitochondria] + 1.16713e-06 prot_O75947 [extracellular] -> ATP [mitochondria] + 4 H+ [mitochondria] + H2O [mitochondria]
   Genes: ATP5PD

818. draw_prot_O75962
   346.897 prot_pool -> prot_O75962  (extracellular)
   Genes: TRIO

819. (No17) (HMR_9577No17)
   pmet_HMR_9577 [cytosol] + 1.73611 prot_O75962 [extracellular] -> ADP [cytosol] + phosphoprotein [cytosol]
   Genes: TRIO

820. draw_prot_O75964
   11.4283 prot_pool -> prot_O75964  (extracellular)
   Genes: ATP5MG

821. (No116) (HMR_6916No116)
   pmet_HMR_6916 [mitochondria] + 1.16713e-06 prot_O75964 [extracellular] -> ATP [mitochondria] + 4 H+ [mitochondria] + H2O [mitochondria]
   Genes: ATP5MG

822. draw_prot_O76039
   115.537 prot_pool -> prot_O76039  (extracellular)
   Genes: CDKL5

823. (No7) (HMR_9577No7)
   pmet_HMR_9577 [cytosol] + 0.000992063 prot_O76039 [extracellular] -> ADP [cytosol] + phosphoprotein [cytosol]
   Genes: CDKL5

824. draw_prot_O76062
   46.4056 prot_pool -> prot_O76062  (extracellular)
   Genes: TM7SF2

825. (No2) (HMR_1484No2)
   pmet_HMR_1484 [cytosol] + 0.00429 prot_O76062 [extracellular] -> 14-demethyllanosterol [cytosol] + NADP+ [cytosol]
   Genes: TM7SF2

826. (No2) (HMR_1540No2)
   0.00429 prot_O76062 [extracellular] + pmet_HMR_1540 [cytosol] -> 4,4-dimethyl-5alpha-cholesta-8-en-3-beta-ol [cytosol] + NADP+ [cytosol]
   Genes: TM7SF2

827. draw_prot_O76074
   99.984 prot_pool -> prot_O76074  (extracellular)
   Genes: PDE5A

828. (No6) (HMR_4014No6)
   pmet_HMR_4014 [cytosol] + 6.31313e-08 prot_O76074 [extracellular] -> AMP [cytosol]
   Genes: PDE5A

829. (No6) (HMR_4048No6)
   0.000126263 prot_O76074 [extracellular] + pmet_HMR_4048 [cytosol] -> GMP [cytosol]
   Genes: PDE5A

830. draw_prot_O76083
   68.4921 prot_pool -> prot_O76083  (extracellular)
   Genes: PDE9A

831. (No9) (HMR_4014No9)
   pmet_HMR_4014 [cytosol] + 6.31313e-08 prot_O76083 [extracellular] -> AMP [cytosol]
   Genes: PDE9A

832. (No9) (HMR_4048No9)
   0.000126263 prot_O76083 [extracellular] + pmet_HMR_4048 [cytosol] -> GMP [cytosol]
   Genes: PDE9A

833. draw_prot_O94761
   133.077 prot_pool -> prot_O94761  (extracellular)
   Genes: RECQL4

834. (No103) (HMR_6916No103)
   pmet_HMR_6916 [mitochondria] + 8.16993e-06 prot_O94761 [extracellular] -> ATP [mitochondria] + 4 H+ [mitochondria] + H2O [mitochondria]
   Genes: RECQL4

835. draw_prot_O94762
   108.858 prot_pool -> prot_O94762  (extracellular)
   Genes: RECQL5

836. (No44) (HMR_6916No44)
   pmet_HMR_6916 [mitochondria] + 8.16993e-06 prot_O94762 [extracellular] -> ATP [mitochondria] + 4 H+ [mitochondria] + H2O [mitochondria]
   Genes: RECQL5

837. draw_prot_O94768
   42.3437 prot_pool -> prot_O94768  (extracellular)
   Genes: STK17B

838. (No48) (HMR_9577No48)
   pmet_HMR_9577 [cytosol] + 1.73611 prot_O94768 [extracellular] -> ADP [cytosol] + phosphoprotein [cytosol]
   Genes: STK17B

839. draw_prot_O94788
   56.7233 prot_pool -> prot_O94788  (extracellular)
   Genes: ALDH1A2

840. draw_prot_O94804
   112.134 prot_pool -> prot_O94804  (extracellular)
   Genes: STK10

841. (No40) (HMR_9577No40)
   pmet_HMR_9577 [cytosol] + 1.73611 prot_O94804 [extracellular] -> ADP [cytosol] + phosphoprotein [cytosol]
   Genes: STK10

842. draw_prot_O94806
   100.47 prot_pool -> prot_O94806  (extracellular)
   Genes: PRKD3

843. (No112) (HMR_9577No112)
   pmet_HMR_9577 [cytosol] + 2.80584e-05 prot_O94806 [extracellular] -> ADP [cytosol] + phosphoprotein [cytosol]
   Genes: PRKD3

844. draw_prot_O94808
   76.9298 prot_pool -> prot_O94808  (extracellular)
   Genes: GFPT2

845. (No1) (HMR_4300No1)
   pmet_HMR_4300 [cytosol] + 7.82473e-06 prot_O94808 [extracellular] -> glucosamine-6-phosphate [cytosol] + glutamate [cytosol]
   Genes: GFPT2

846. draw_prot_O94925
   73.4605 prot_pool -> prot_O94925  (extracellular)
   Genes: GLS

847. draw_prot_O95139
   15.489 prot_pool -> prot_O95139  (extracellular)
   Genes: NDUFB6

848. (No25) (HMR_6921No25)
   pmet_HMR_6921 [mitochondria] + 2.37417e-07 prot_O95139 [extracellular] -> 4 H+ [cytosol] + NAD+ [mitochondria] + ubiquinol [mitochondria]
   Genes: NDUFB6

849. draw_prot_O95167
   9.27878 prot_pool -> prot_O95167  (extracellular)
   Genes: NDUFA3

850. (No29) (HMR_6921No29)
   pmet_HMR_6921 [mitochondria] + 2.37417e-07 prot_O95167 [extracellular] -> 4 H+ [cytosol] + NAD+ [mitochondria] + ubiquinol [mitochondria]
   Genes: NDUFA3

851. draw_prot_O95168
   15.2085 prot_pool -> prot_O95168  (extracellular)
   Genes: NDUFB4

852. (No3) (HMR_6921No3)
   pmet_HMR_6921 [mitochondria] + 2.37417e-07 prot_O95168 [extracellular] -> 4 H+ [cytosol] + NAD+ [mitochondria] + ubiquinol [mitochondria]
   Genes: NDUFB4

853. draw_prot_O95169
   21.7656 prot_pool -> prot_O95169  (extracellular)
   Genes: NDUFB8

854. (No26) (HMR_6921No26)
   pmet_HMR_6921 [mitochondria] + 2.37417e-07 prot_O95169 [extracellular] -> 4 H+ [cytosol] + NAD+ [mitochondria] + ubiquinol [mitochondria]
   Genes: NDUFB8

855. draw_prot_O95178
   12.0583 prot_pool -> prot_O95178  (extracellular)
   Genes: NDUFB2

856. (No4) (HMR_6921No4)
   pmet_HMR_6921 [mitochondria] + 2.37417e-07 prot_O95178 [extracellular] -> 4 H+ [cytosol] + NAD+ [mitochondria] + ubiquinol [mitochondria]
   Genes: NDUFB2

857. draw_prot_O95278
   37.1572 prot_pool -> prot_O95278  (extracellular)
   Genes: EPM2A

858. (No21) (HMR_7618No21)
   pmet_HMR_7618 [cytosol] + 2.86074e-07 prot_O95278 [extracellular] -> L-tyrosine [cytosol] + Pi [cytosol]
   Genes: EPM2A

859. (No19) (HMR_9578No19)
   2.86074e-07 prot_O95278 [extracellular] + pmet_HMR_9578 [cytosol] -> [protein] [cytosol] + Pi [cytosol]
   Genes: EPM2A

860. draw_prot_O95299
   40.7502 prot_pool -> prot_O95299  (extracellular)
   Genes: NDUFA10

861. (No15) (HMR_6921No15)
   pmet_HMR_6921 [mitochondria] + 2.37417e-07 prot_O95299 [extracellular] -> 4 H+ [cytosol] + NAD+ [mitochondria] + ubiquinol [mitochondria]
   Genes: NDUFA10

862. draw_prot_O95336
   27.5467 prot_pool -> prot_O95336  (extracellular)
   Genes: PGLS

863. (No2) (HMR_4625No2)
   pmet_HMR_4625 [cytosol] + 1.81808e-07 prot_O95336 [extracellular] -> 6-phospho-D-gluconate [cytosol]
   Genes: PGLS

864. (No2) (HMR_8653No2)
   1.81808e-07 prot_O95336 [extracellular] + pmet_HMR_8653 [endoplasmic reticulum] -> glucose-6-phosphate [endoplasmic reticulum] + NAD+ [endoplasmic reticulum]
   Genes: PGLS

865. (reversible) (No2) (HMR_8653_REVNo2)
   1.81808e-07 prot_O95336 [extracellular] + pmet_HMR_8653_REV [endoplasmic reticulum] -> glucono-1,5-lactone-6-phosphate [endoplasmic reticulum] + H+ [endoplasmic reticulum] + NADH [endoplasmic reticulum]
   Genes: PGLS

866. draw_prot_O95340
   69.5001 prot_pool -> prot_O95340  (extracellular)
   Genes: PAPSS2

867. (No2) (HMR_4185No2)
   pmet_HMR_4185 [cytosol] + 6.31313e-05 prot_O95340 [extracellular] -> adenylyl sulfate [cytosol] + PPi [cytosol]
   Genes: PAPSS2

868. (No2) (HMR_4186No2)
   6.31313e-05 prot_O95340 [extracellular] + pmet_HMR_4186 [cytosol] -> ADP [cytosol] + PAPS [cytosol]
   Genes: PAPSS2

869. draw_prot_O95363
   52.356 prot_pool -> prot_O95363  (extracellular)
   Genes: FARS2

870. (No2) (HMR_5145No2)
   pmet_HMR_5145 [cytosol] + 9.57854e-05 prot_O95363 [extracellular] -> AMP [cytosol] + L-phenylalanyl-tRNA(phe) [cytosol] + PPi [cytosol]
   Genes: FARS2

871. draw_prot_O95372
   24.7368 prot_pool -> prot_O95372  (extracellular)
   Genes: LYPLA2

872. (No1) (HMR_0645No1)
   pmet_HMR_0645 [cytosol] + 1.59642e-07 prot_O95372 [extracellular] -> fatty acid-LD-PE pool [cytosol] + sn-glycerol-3-PE [cytosol]
   Genes: LYPLA2

873. draw_prot_O95382
   142.595 prot_pool -> prot_O95382  (extracellular)
   Genes: MAP3K6

874. (No172) (HMR_9577No172)
   pmet_HMR_9577 [cytosol] + 0.00106838 prot_O95382 [extracellular] -> ADP [cytosol] + phosphoprotein [cytosol]
   Genes: MAP3K6

875. draw_prot_O95394
   59.8513 prot_pool -> prot_O95394  (extracellular)
   Genes: PGM3

876. draw_prot_O95470
   63.5232 prot_pool -> prot_O95470  (extracellular)
   Genes: SGPL1

877. draw_prot_O95479
   88.8921 prot_pool -> prot_O95479  (extracellular)
   Genes: H6PD

878. (No1) (HMR_4625No1)
   pmet_HMR_4625 [cytosol] + 1.81808e-07 prot_O95479 [extracellular] -> 6-phospho-D-gluconate [cytosol]
   Genes: H6PD

879. (No1) (HMR_8653No1)
   1.81808e-07 prot_O95479 [extracellular] + pmet_HMR_8653 [endoplasmic reticulum] -> glucose-6-phosphate [endoplasmic reticulum] + NAD+ [endoplasmic reticulum]
   Genes: H6PD

880. (reversible) (No1) (HMR_8653_REVNo1)
   5.33163e-10 prot_O95479 [extracellular] + pmet_HMR_8653_REV [endoplasmic reticulum] -> glucono-1,5-lactone-6-phosphate [endoplasmic reticulum] + H+ [endoplasmic reticulum] + NADH [endoplasmic reticulum]
   Genes: H6PD

881. draw_prot_O95544
   49.2278 prot_pool -> prot_O95544  (extracellular)
   Genes: NADK

882. (No1) (HMR_4269No1)
   pmet_HMR_4269 [cytosol] + 0.000103648 prot_O95544 [extracellular] -> ADP [cytosol] + NADP+ [cytosol]
   Genes: NADK

883. draw_prot_O95573
   80.4192 prot_pool -> prot_O95573  (extracellular)
   Genes: ACSL3

884. (No1) (HMR_0188No1)
   pmet_HMR_0188 [cytosol] + 0.000231481 prot_O95573 [extracellular] -> ATP [cytosol] + CoA [cytosol] + lauric acid [cytosol]
   Genes: ACSL3

885. (No1) (HMR_0192No1)
   0.000231481 prot_O95573 [extracellular] + pmet_HMR_0192 [cytosol] -> ATP [cytosol] + CoA [cytosol] + tridecylic acid [cytosol]
   Genes: ACSL3

886. (No1) (HMR_0196No1)
   0.000231481 prot_O95573 [extracellular] + pmet_HMR_0196 [cytosol] -> ATP [cytosol] + CoA [cytosol] + myristic acid [cytosol]
   Genes: ACSL3

887. (No1) (HMR_0200No1)
   0.00957854 prot_O95573 [extracellular] + pmet_HMR_0200 [cytosol] -> (9E)-tetradecenoyl-CoA [cytosol] + AMP [cytosol] + PPi [cytosol]
   Genes: ACSL3

888. (No1) (HMR_0204No1)
   0.00957854 prot_O95573 [extracellular] + pmet_HMR_0204 [cytosol] -> (7Z)-tetradecenoyl-CoA [cytosol] + AMP [cytosol] + PPi [cytosol]
   Genes: ACSL3

889. (No1) (HMR_0209No1)
   0.000231481 prot_O95573 [extracellular] + pmet_HMR_0209 [cytosol] -> ATP [cytosol] + CoA [cytosol] + physeteric acid [cytosol]
   Genes: ACSL3

890. (No1) (HMR_0213No1)
   0.000231481 prot_O95573 [extracellular] + pmet_HMR_0213 [cytosol] -> ATP [cytosol] + CoA [cytosol] + pentadecylic acid [cytosol]
   Genes: ACSL3

891. (No1) (HMR_0217No1)
   0.000231481 prot_O95573 [extracellular] + pmet_HMR_0217 [cytosol] -> ATP [cytosol] + CoA [cytosol] + palmitate [cytosol]
   Genes: ACSL3

892. (No1) (HMR_0226No1)
   0.000231481 prot_O95573 [extracellular] + pmet_HMR_0226 [cytosol] -> ATP [cytosol] + CoA [cytosol] + palmitolate [cytosol]
   Genes: ACSL3

893. (No1) (HMR_0233No1)
   0.000231481 prot_O95573 [extracellular] + pmet_HMR_0233 [cytosol] -> 7-palmitoleic acid [cytosol] + ATP [cytosol] + CoA [cytosol]
   Genes: ACSL3

894. (No1) (HMR_0237No1)
   0.000231481 prot_O95573 [extracellular] + pmet_HMR_0237 [cytosol] -> ATP [cytosol] + CoA [cytosol] + margaric acid [cytosol]
   Genes: ACSL3

895. (No1) (HMR_0241No1)
   0.00957854 prot_O95573 [extracellular] + pmet_HMR_0241 [cytosol] -> (10Z)-heptadecenoyl-CoA [cytosol] + AMP [cytosol] + PPi [cytosol]
   Genes: ACSL3

896. (No1) (HMR_0245No1)
   0.000231481 prot_O95573 [extracellular] + pmet_HMR_0245 [cytosol] -> 9-heptadecylenic acid [cytosol] + ATP [cytosol] + CoA [cytosol]
   Genes: ACSL3

897. (No2) (HMR_0249No2)
   0.000231481 prot_O95573 [extracellular] + pmet_HMR_0249 [cytosol] -> ATP [cytosol] + CoA [cytosol] + stearate [cytosol]
   Genes: ACSL3

898. (No1) (HMR_0255No1)
   0.00957854 prot_O95573 [extracellular] + pmet_HMR_0255 [cytosol] -> (13Z)-octadecenoyl-CoA [cytosol] + AMP [cytosol] + PPi [cytosol]
   Genes: ACSL3

899. (No1) (HMR_0259No1)
   0.000231481 prot_O95573 [extracellular] + pmet_HMR_0259 [cytosol] -> ATP [cytosol] + cis-vaccenic acid [cytosol] + CoA [cytosol]
   Genes: ACSL3

900. (No1) (HMR_0263No1)
   0.00957854 prot_O95573 [extracellular] + pmet_HMR_0263 [cytosol] -> AMP [cytosol] + oleoyl-CoA [cytosol] + PPi [cytosol]
   Genes: ACSL3

901. (No1) (HMR_0267No1)
   0.000231481 prot_O95573 [extracellular] + pmet_HMR_0267 [cytosol] -> ATP [cytosol] + CoA [cytosol] + elaidate [cytosol]
   Genes: ACSL3

902. (No1) (HMR_0271No1)
   0.000231481 prot_O95573 [extracellular] + pmet_HMR_0271 [cytosol] -> (7Z)-octadecenoic acid [cytosol] + ATP [cytosol] + CoA [cytosol]
   Genes: ACSL3

903. (No1) (HMR_0275No1)
   0.00957854 prot_O95573 [extracellular] + pmet_HMR_0275 [cytosol] -> (6Z,9Z)-octadecadienoyl-CoA [cytosol] + AMP [cytosol] + PPi [cytosol]
   Genes: ACSL3

904. (No1) (HMR_0279No1)
   0.000231481 prot_O95573 [extracellular] + pmet_HMR_0279 [cytosol] -> ATP [cytosol] + CoA [cytosol] + nonadecylic acid [cytosol]
   Genes: ACSL3

905. (No1) (HMR_0283No1)
   0.000231481 prot_O95573 [extracellular] + pmet_HMR_0283 [cytosol] -> ATP [cytosol] + CoA [cytosol] + eicosanoate [cytosol]
   Genes: ACSL3

906. (No1) (HMR_0289No1)
   0.00957854 prot_O95573 [extracellular] + pmet_HMR_0289 [cytosol] -> (13Z)-eicosenoyl-CoA [cytosol] + AMP [cytosol] + PPi [cytosol]
   Genes: ACSL3

907. (No1) (HMR_0293No1)
   0.000231481 prot_O95573 [extracellular] + pmet_HMR_0293 [cytosol] -> ATP [cytosol] + cis-gondoic acid [cytosol] + CoA [cytosol]
   Genes: ACSL3

908. (No1) (HMR_0297No1)
   0.00957854 prot_O95573 [extracellular] + pmet_HMR_0297 [cytosol] -> 9-eicosenoyl-CoA [cytosol] + AMP [cytosol] + PPi [cytosol]
   Genes: ACSL3

909. (No1) (HMR_0301No1)
   0.000231481 prot_O95573 [extracellular] + pmet_HMR_0301 [cytosol] -> 8,11-eicosadienoic acid [cytosol] + ATP [cytosol] + CoA [cytosol]
   Genes: ACSL3

910. (No1) (HMR_0305No1)
   0.000231481 prot_O95573 [extracellular] + pmet_HMR_0305 [cytosol] -> ATP [cytosol] + CoA [cytosol] + mead acid [cytosol]
   Genes: ACSL3

911. (No1) (HMR_0309No1)
   0.000231481 prot_O95573 [extracellular] + pmet_HMR_0309 [cytosol] -> ATP [cytosol] + CoA [cytosol] + henicosanoic acid [cytosol]
   Genes: ACSL3

912. (No1) (HMR_0313No1)
   0.000231481 prot_O95573 [extracellular] + pmet_HMR_0313 [cytosol] -> ATP [cytosol] + behenic acid [cytosol] + CoA [cytosol]
   Genes: ACSL3

913. (No1) (HMR_0319No1)
   0.000231481 prot_O95573 [extracellular] + pmet_HMR_0319 [cytosol] -> ATP [cytosol] + cis-erucic acid [cytosol] + CoA [cytosol]
   Genes: ACSL3

914. (No1) (HMR_0323No1)
   0.000231481 prot_O95573 [extracellular] + pmet_HMR_0323 [cytosol] -> ATP [cytosol] + cis-cetoleic acid [cytosol] + CoA [cytosol]
   Genes: ACSL3

915. (No1) (HMR_0327No1)
   0.000231481 prot_O95573 [extracellular] + pmet_HMR_0327 [cytosol] -> ATP [cytosol] + CoA [cytosol] + tricosanoic acid [cytosol]
   Genes: ACSL3

916. (No1) (HMR_0331No1)
   0.000231481 prot_O95573 [extracellular] + pmet_HMR_0331 [cytosol] -> ATP [cytosol] + CoA [cytosol] + lignocerate [cytosol]
   Genes: ACSL3

917. (No1) (HMR_0337No1)
   0.000231481 prot_O95573 [extracellular] + pmet_HMR_0337 [cytosol] -> ATP [cytosol] + CoA [cytosol] + nervonic acid [cytosol]
   Genes: ACSL3

918. (No1) (HMR_0341No1)
   0.000231481 prot_O95573 [extracellular] + pmet_HMR_0341 [cytosol] -> ATP [cytosol] + cerotic acid [cytosol] + CoA [cytosol]
   Genes: ACSL3

919. (No1) (HMR_0345No1)
   0.000231481 prot_O95573 [extracellular] + pmet_HMR_0345 [cytosol] -> ATP [cytosol] + CoA [cytosol] + ximenic acid [cytosol]
   Genes: ACSL3

920. (No1) (HMR_0349No1)
   0.000231481 prot_O95573 [extracellular] + pmet_HMR_0349 [cytosol] -> ATP [cytosol] + CoA [cytosol] + linolenate [cytosol]
   Genes: ACSL3

921. (No1) (HMR_0353No1)
   0.000231481 prot_O95573 [extracellular] + pmet_HMR_0353 [cytosol] -> ATP [cytosol] + CoA [cytosol] + stearidonic acid [cytosol]
   Genes: ACSL3

922. (No1) (HMR_0357No1)
   0.000231481 prot_O95573 [extracellular] + pmet_HMR_0357 [cytosol] -> ATP [cytosol] + CoA [cytosol] + omega-3-arachidonic acid [cytosol]
   Genes: ACSL3

923. (No1) (HMR_0361No1)
   0.000231481 prot_O95573 [extracellular] + pmet_HMR_0361 [cytosol] -> ATP [cytosol] + CoA [cytosol] + EPA [cytosol]
   Genes: ACSL3

924. (No1) (HMR_0365No1)
   0.000231481 prot_O95573 [extracellular] + pmet_HMR_0365 [cytosol] -> ATP [cytosol] + CoA [cytosol] + DPA [cytosol]
   Genes: ACSL3

925. (No1) (HMR_0369No1)
   0.00957854 prot_O95573 [extracellular] + pmet_HMR_0369 [cytosol] -> (9Z,12Z,15Z,18Z,21Z)-tetracosapentaenoyl-CoA [cytosol] + AMP [cytosol] + PPi [cytosol]
   Genes: ACSL3

926. (No1) (HMR_0373No1)
   0.00957854 prot_O95573 [extracellular] + pmet_HMR_0373 [cytosol] -> (6Z,9Z,12Z,15Z,18Z,21Z)-tetracosahexaenoyl-CoA [cytosol] + AMP [cytosol] + PPi [cytosol]
   Genes: ACSL3

927. (No1) (HMR_0377No1)
   0.000231481 prot_O95573 [extracellular] + pmet_HMR_0377 [cytosol] -> ATP [cytosol] + CoA [cytosol] + DHA [cytosol]
   Genes: ACSL3

928. (No1) (HMR_0381No1)
   0.00957854 prot_O95573 [extracellular] + pmet_HMR_0381 [cytosol] -> (11Z,14Z,17Z)-eicosatrienoyl-CoA [cytosol] + AMP [cytosol] + PPi [cytosol]
   Genes: ACSL3

929. (No1) (HMR_0385No1)
   0.00957854 prot_O95573 [extracellular] + pmet_HMR_0385 [cytosol] -> 13,16,19-docosatrienoyl-CoA [cytosol] + AMP [cytosol] + PPi [cytosol]
   Genes: ACSL3

930. (No1) (HMR_0389No1)
   0.00957854 prot_O95573 [extracellular] + pmet_HMR_0389 [cytosol] -> 10,13,16,19-docosatetraenoyl-CoA [cytosol] + AMP [cytosol] + PPi [cytosol]
   Genes: ACSL3

931. (No1) (HMR_0393No1)
   0.00957854 prot_O95573 [extracellular] + pmet_HMR_0393 [cytosol] -> 12,15,18,21-tetracosatetraenoyl-CoA [cytosol] + AMP [cytosol] + PPi [cytosol]
   Genes: ACSL3

932. (No1) (HMR_0397No1)
   0.000231481 prot_O95573 [extracellular] + pmet_HMR_0397 [cytosol] -> ATP [cytosol] + CoA [cytosol] + linoleate [cytosol]
   Genes: ACSL3

933. (No1) (HMR_0401No1)
   0.000231481 prot_O95573 [extracellular] + pmet_HMR_0401 [cytosol] -> ATP [cytosol] + CoA [cytosol] + gamma-linolenate [cytosol]
   Genes: ACSL3

934. draw_prot_O95602
   194.809 prot_pool -> prot_O95602  (extracellular)
   Genes: POLR1A

935. (No7) (HMR_7161No7)
   pmet_HMR_7161 [cytosol] + 9.27644e-07 prot_O95602 [extracellular] -> PPi [cytosol] + RNA [cytosol]
   Genes: POLR1A

936. draw_prot_O95622
   138.907 prot_pool -> prot_O95622  (extracellular)
   Genes: ADCY5

937. (No5) (HMR_4000No5)
   pmet_HMR_4000 [cytosol] + 8.16993e-06 prot_O95622 [extracellular] -> cAMP [cytosol] + PPi [cytosol]
   Genes: ADCY5

938. (No5) (HMR_4022No5)
   8.16993e-06 prot_O95622 [extracellular] + pmet_HMR_4022 [cytosol] -> cGMP [cytosol] + PPi [cytosol]
   Genes: ADCY5

939. draw_prot_O95674
   51.4174 prot_pool -> prot_O95674  (extracellular)
   Genes: CDS2

940. (No1) (HMR_0581No1)
   pmet_HMR_0581 [mitochondria] + 3.1141e-05 prot_O95674 [extracellular] -> CDP-diacylglycerol-CL pool [mitochondria] + PPi [mitochondria]
   Genes: CDS2

941. (No1) (HMR_0607No1)
   3.47222e-05 prot_O95674 [extracellular] + pmet_HMR_0607 [cytosol] -> CTP [cytosol] + phosphatidate-LD-PI pool [cytosol]
   Genes: CDS2

942. (reversible) (No1) (HMR_0607_REVNo1)
   3.1141e-05 prot_O95674 [extracellular] + pmet_HMR_0607_REV [cytosol] -> CDP-diacylglycerol-LD-PI pool [cytosol] + PPi [cytosol]
   Genes: CDS2

943. draw_prot_O95747
   58.0217 prot_pool -> prot_O95747  (extracellular)
   Genes: OXSR1

944. (No241) (HMR_9577No241)
   pmet_HMR_9577 [cytosol] + 1.73611 prot_O95747 [extracellular] -> ADP [cytosol] + phosphoprotein [cytosol]
   Genes: OXSR1

945. draw_prot_O95749
   34.8704 prot_pool -> prot_O95749  (extracellular)
   Genes: GGPS1

946. (No1) (HMR_1457No1)
   pmet_HMR_1457 [cytosol] + 2.89352e-08 prot_O95749 [extracellular] -> geranyl-PP [cytosol] + PPi [cytosol]
   Genes: GGPS1

947. (No1) (HMR_1460No1)
   2.89352e-08 prot_O95749 [extracellular] + pmet_HMR_1460 [cytosol] -> farnesyl-PP [cytosol] + PPi [cytosol]
   Genes: GGPS1

948. draw_prot_O95819
   142.1 prot_pool -> prot_O95819  (extracellular)
   Genes: MAP4K4

949. (No35) (HMR_9577No35)
   pmet_HMR_9577 [cytosol] + 1.73611 prot_O95819 [extracellular] -> ADP [cytosol] + phosphoprotein [cytosol]
   Genes: MAP4K4

950. draw_prot_O95822
   55.0029 prot_pool -> prot_O95822  (extracellular)
   Genes: MLYCD

951. draw_prot_O95835
   126.869 prot_pool -> prot_O95835  (extracellular)
   Genes: LATS1

952. (No136) (HMR_9577No136)
   pmet_HMR_9577 [cytosol] + 1.73611 prot_O95835 [extracellular] -> ADP [cytosol] + phosphoprotein [cytosol]
   Genes: LATS1

953. draw_prot_O95848
   24.1181 prot_pool -> prot_O95848  (extracellular)
   Genes: NUDT14

954. (No1) (HMR_4127No1)
   pmet_HMR_4127 [cytosol] + 2.86369e-06 prot_O95848 [extracellular] -> glucose-1-phosphate [cytosol] + UMP [cytosol]
   Genes: NUDT14

955. draw_prot_O95861
   33.392 prot_pool -> prot_O95861  (extracellular)
   Genes: BPNT1

956. (No2) (HMR_4084No2)
   pmet_HMR_4084 [cytosol] + 2.52525e-05 prot_O95861 [extracellular] -> AMP [cytosol] + Pi [cytosol]
   Genes: BPNT1

957. (No2) (HMR_4187No2)
   2.52525e-05 prot_O95861 [extracellular] + pmet_HMR_4187 [cytosol] -> adenylyl sulfate [cytosol] + Pi [cytosol]
   Genes: BPNT1

958. draw_prot_O95864
   52.2587 prot_pool -> prot_O95864  (extracellular)
   Genes: FADS2

959. (No1) (HMR_2359No1)
   pmet_HMR_2359 [cytosol] + 0.00734085 prot_O95864 [extracellular] -> (6Z,9Z)-octadecadienoyl-CoA [cytosol] + 2 H2O [cytosol] + NADP+ [cytosol]
   Genes: FADS2

960. (No1) (HMR_2365No1)
   0.00734085 prot_O95864 [extracellular] + pmet_HMR_2365 [cytosol] -> (5Z,8Z,11Z)-eicosatrienoyl-CoA [cytosol] + 2 H2O [cytosol] + NADP+ [cytosol]
   Genes: FADS2

961. (No1) (HMR_2472No1)
   0.00734085 prot_O95864 [extracellular] + pmet_HMR_2472 [cytosol] -> (6Z,9Z,12Z,15Z)-octadecatetraenoyl-CoA [cytosol] + 2 H2O [cytosol] + NADP+ [cytosol]
   Genes: FADS2

962. (No1) (HMR_2484No1)
   0.00734085 prot_O95864 [extracellular] + pmet_HMR_2484 [cytosol] -> (5Z,8Z,11Z,14Z,17Z)-eicosapentaenoyl-CoA [cytosol] + 2 H2O [cytosol] + NADP+ [cytosol]
   Genes: FADS2

963. (No1) (HMR_2505No1)
   0.00734085 prot_O95864 [extracellular] + pmet_HMR_2505 [cytosol] -> (6Z,9Z,12Z,15Z,18Z,21Z)-tetracosahexaenoyl-CoA [cytosol] + 2 H2O [cytosol] + NAD+ [cytosol]
   Genes: FADS2

964. (No1) (HMR_2368No1)
   0.00734085 prot_O95864 [extracellular] + pmet_HMR_2368 [cytosol] -> gamma-linolenoyl-CoA [cytosol] + 2 H2O [cytosol] + NADP+ [cytosol]
   Genes: FADS2

965. (No1) (HMR_2380No1)
   0.00734085 prot_O95864 [extracellular] + pmet_HMR_2380 [cytosol] -> arachidonyl-CoA [cytosol] + 2 H2O [cytosol] + NADP+ [cytosol]
   Genes: FADS2

966. (No9) (HMR_0030No9)
   0.00734085 prot_O95864 [extracellular] + pmet_HMR_0030 [cytosol] -> activation-ppara [nucleus]
   Genes: FADS2

967. draw_prot_O95954
   58.9261 prot_pool -> prot_O95954  (extracellular)
   Genes: FTCD

968. draw_prot_O95998
   21.0991 prot_pool -> prot_O95998  (extracellular)
   Genes: IL18BP

969. (No5) (HMR_4014No5)
   pmet_HMR_4014 [cytosol] + 4.14594e-05 prot_O95998 [extracellular] -> AMP [cytosol]
   Genes: IL18BP

970. (No5) (HMR_4048No5)
   0.000126263 prot_O95998 [extracellular] + pmet_HMR_4048 [cytosol] -> GMP [cytosol]
   Genes: IL18BP

971. draw_prot_O96000
   20.7765 prot_pool -> prot_O96000  (extracellular)
   Genes: NDUFB10

972. (No18) (HMR_6921No18)
   pmet_HMR_6921 [mitochondria] + 2.37417e-07 prot_O96000 [extracellular] -> 4 H+ [cytosol] + NAD+ [mitochondria] + ubiquinol [mitochondria]
   Genes: NDUFB10

973. draw_prot_O96013
   64.0718 prot_pool -> prot_O96013  (extracellular)
   Genes: PAK4

974. (No134) (HMR_9577No134)
   pmet_HMR_9577 [cytosol] + 1.73611 prot_O96013 [extracellular] -> ADP [cytosol] + phosphoprotein [cytosol]
   Genes: PAK4

975. draw_prot_O96017
   60.9142 prot_pool -> prot_O96017  (extracellular)
   Genes: CHEK2

976. (No261) (HMR_9577No261)
   pmet_HMR_9577 [cytosol] + 1.73611 prot_O96017 [extracellular] -> ADP [cytosol] + phosphoprotein [cytosol]
   Genes: CHEK2

977. draw_prot_O96024
   41.5366 prot_pool -> prot_O96024  (extracellular)
   Genes: B3GALT4

978. draw_prot_O96028
   152.257 prot_pool -> prot_O96028  (extracellular)
   Genes: NSD2

979. (No6) (HMR_6975No6)
   pmet_HMR_6975 [cytosol] + 0.0455373 prot_O96028 [extracellular] -> N6-methyl-L-lysine [cytosol] + SAH [cytosol]
   Genes: NSD2

980. (No6) (HMR_6976No6)
   0.0455373 prot_O96028 [extracellular] + pmet_HMR_6976 [cytosol] -> N6,N6-dimethyl-L-lysine [cytosol] + SAH [cytosol]
   Genes: NSD2

981. (No6) (HMR_6977No6)
   0.0455373 prot_O96028 [extracellular] + pmet_HMR_6977 [cytosol] -> N6,N6,N6-trimethyl-L-lysine [cytosol] + SAH [cytosol]
   Genes: NSD2

982. draw_prot_P00156
   42.7173 prot_pool -> prot_P00156  (extracellular)
   Genes: MT-CYB

983. (No10) (HMR_6918No10)
   pmet_HMR_6918 [mitochondria] + 1.98413e-06 prot_P00156 [extracellular] -> 2 ferrocytochrome C [mitochondria] + 4 H+ [cytosol] + ubiquinone [mitochondria]
   Genes: MT-CYB

984. draw_prot_P00338
   36.6884 prot_pool -> prot_P00338  (extracellular)
   Genes: LDHA

985. draw_prot_P00367
   61.3973 prot_pool -> prot_P00367  (extracellular)
   Genes: GLUD1

986. (No1) (HMR_3802No1)
   pmet_HMR_3802 [mitochondria] + 2.13675e-06 prot_P00367 [extracellular] -> glutamate [mitochondria] + H2O [mitochondria] + NAD+ [mitochondria]
   Genes: GLUD1

987. (No1) (HMR_3804No1)
   7.16846e-07 prot_P00367 [extracellular] + pmet_HMR_3804 [mitochondria] -> glutamate [mitochondria] + H2O [mitochondria] + NADP+ [mitochondria]
   Genes: GLUD1

988. (reversible) (No1) (HMR_3802_REVNo1)
   3.34672e-06 prot_P00367 [extracellular] + pmet_HMR_3802_REV [mitochondria] -> AKG [mitochondria] + H+ [mitochondria] + NADH [mitochondria] + NH3 [mitochondria]
   Genes: GLUD1